AGORA2 Acinetobacter baumannii OIFC110: Others
Organism: Acinetobacter baumannii OIFC110
4 reactions and 8 genes.

- Malonate + H+ => Acetate + CO2 in the cytosol. Malonate decarboxylase (EC 4.1.1.89), encoded by unknown gene and ACIN5110_RS11900 and unknown gene and ACIN5110_RS11905 and ACIN5110_RS11920 and ACIN5110_RS11910 and unknown gene.
- NADP+ + Protein dithiol <=> H+ + NADPH + Protein disulfide in the cytosol. NADPH protein-disulfide oxidoreductase, encoded by ACIN5110_RS13990.
- Ubiquinone-8 + Tricarballylate => cis-Aconitate + Ubiquinol-8 in the cytosol. Tricarballylate oxidase, encoded by ACIN5110_RS16985 and ACIN5110_RS16990.
- H2O + Peptide-L-methionine + Oxidized thioredoxin <=> Peptide-L-methionine (R)-S-oxide + Reduced thioredoxin in the cytosol. Peptide-methionine thioredoxin-disulfide S-oxidoreductase, encoded by ACIN5110_RS09010.

Genes: ACIN5110_RS11900, ACIN5110_RS11905, ACIN5110_RS11920, ACIN5110_RS11910, ACIN5110_RS13990, ACIN5110_RS16985, ACIN5110_RS16990, ACIN5110_RS09010